Glycine and Serine Metabolism in an organism or community that the file does not name
Subsystem of SRR9220282.asm1 (Gibbons-Lab/2021_microbiome_course_data), a genome-scale metabolic model of an organism or community that the file does not name. It holds 13 reactions and 17 genes.
The model file names no subsystems; reactions are grouped by the subsystem or pathway that their identifiers have in BiGG, VMH, KEGG or MetaCyc, so a group may be only a fragment of its pathway.

1. 4-hydroxy-L-threonine aldolase (4HTHRA)
   4-Hydroxy-L-threonine ⇌ Glycolaldehyde + Glycine  (cytosol)

2. Glycine hydroxymethyltransferase, reversible (GHMT2r), EC 2.1.2.1
   L-Serine + 5,6,7,8-Tetrahydrofolate ⇌ Glycine + H2O + 5,10-Methylenetetrahydrofolate  (cytosol)
   Genes: k141_18_40 or k141_70_19

3. Glycine C-acetyltransferase (GLYAT), EC 2.3.1.29, 2.3.1.37
   Acetyl-CoA + Glycine ⇌ L-2-Amino-3-oxobutanoate + Coenzyme A  (cytosol)
   Genes: k141_61_5

4. (S)-alpha-hydroxyglutarate dehydrogenase (AHGDx), EC 1.1.1.272, 1.1.1.399
   (S)-2-Hydroxyglutarate + Nicotinamide adenine dinucleotide ⇌ 2-Oxoglutarate + H+ + Nicotinamide adenine dinucleotide - reduced  (cytosol)

5. Glycerate kinase (GLYCK2), EC 2.7.1.165, 2.7.1.31
   ATP + (R)-Glycerate → D-Glycerate 2-phosphate + ADP + H+  (cytosol)
   Genes: k141_33_4

6. Homoserine dehydrogenase  NADH   irreversible (HSDxi), EC 1.1.1.3
   L-Aspartate 4-semialdehyde + H+ + Nicotinamide adenine dinucleotide - reduced → L-Homoserine + Nicotinamide adenine dinucleotide  (cytosol)
   Genes: k141_18_81 or k141_75_21

7. Phosphoglycerate dehydrogenase (PGCD), EC 1.1.1.95
   3-Phospho-D-glycerate + Nicotinamide adenine dinucleotide → 3-Phosphohydroxypyruvate + H+ + Nicotinamide adenine dinucleotide - reduced  (cytosol)
   Genes: k141_57_32 or k141_8_58

8. Phosphoserine transaminase (PSERT), EC 2.6.1.52
   3-Phosphohydroxypyruvate + L-Glutamate → 2-Oxoglutarate + O-Phospho-L-serine  (cytosol)
   Genes: k141_8_59

9. Phosphoserine phosphatase (L-serine) (PSP_L), EC 3.1.3.3
   H2O + O-Phospho-L-serine → Phosphate + L-Serine  (cytosol)
   Genes: k141_78_41 or k141_8_11

10. L-serine deaminase (SERD_L), EC 4.3.1.15, 4.3.1.17, 4.3.1.19
   L-Serine → Ammonium + Pyruvate  (cytosol)
   Genes: k141_34_78 or k141_83_124 or (k141_83_124 and k141_83_125)

11. Sarcosine oxidase (SARCOX), EC 1.5.3.1
   H2O + O2 + Sarcosine → Formaldehyde + Glycine + Hydrogen peroxide  (cytosol)
   Genes: k141_33_46

12. D-serine deaminase (SERD_D), EC 4.3.1.18
   D-Serine → Ammonium + Pyruvate  (cytosol)
   Genes: k141_83_124

13. L-threonine dehydrogenase (THRD), EC 1.1.1.103
   Nicotinamide adenine dinucleotide + L-Threonine → L-2-Amino-3-oxobutanoate + H+ + Nicotinamide adenine dinucleotide - reduced  (cytosol)
   Genes: k141_61_6 or k141_78_7